One subsystem of HOT1A3_ProkkaAnnotation_nogap_model_SEED_model (wosnat/HOT1A3-model), a genome-scale metabolic model of an organism or community that the file does not name: 11 reactions and 12 genes.
The model file names no subsystems; reactions are grouped by the subsystem or pathway that their identifiers have in BiGG, VMH, KEGG or MetaCyc, so a group may be only a fragment of its pathway.

- ATP + Propionate ⇌ ADP + Propionyl phosphate in the cytosol_0. ATP propanoate phosphotransferase (EC 2.7.2.1, 2.7.2.15), encoded by ACZ81_RS07130.
- Phosphate + Propionyl-CoA ⇌ CoA + Propionyl phosphate in the cytosol_0. propanoyl CoA phosphate propanoyltransferase (EC 2.3.1.-, 2.3.1.222, 2.3.1.8), encoded by ACZ81_RS07135.
- Methylisocitrate ⇌ Pyruvate + Succinate in the cytosol_0. 2S 3R 3 hydroxybutane 1 2 3 tricarboxylate pyruvate lyase succinate forming (EC 4.1.3.30), encoded by ACZ81_RS15290.
- Pyruvate + Malonyl-CoA ⇌ Acetyl-CoA + Oxaloacetate in the cytosol_0. Malonyl CoA pyruvate carboxytransferase (EC 2.1.3.1), encoded by ACZ81_RS08265.
- Pyruvate + D-methylmalonyl-CoA ⇌ Oxaloacetate + Propionyl-CoA in the cytosol_0. (S)-2-Methyl-3-oxopropanoyl-CoA:pyruvate carboxyltransferase (EC 2.1.3.1), encoded by ACZ81_RS08265.
- H2O + Oxaloacetate + Propionyl-CoA → CoA + H+ + 2-Methylcitrate in the cytosol_0. propanoyl CoA oxaloacetate C propanoyltransferase thioester hydrolysing 1 carboxyethyl forming (EC 2.3.3.5, 4.1.3.31), encoded by ACZ81_RS15295.
- Glycerone-phosphate → Phosphate + 2-Oxopropanal in the cytosol_0. glycerone phosphate phosphate lyase methylglyoxal forming (EC 4.2.3.3), encoded by ACZ81_RS02065.
- ATP + Propionate → PPi + Propionyladenylate in the cytosol_0. ATP propanoate adenylyltransferase (EC 6.2.1.1, 6.2.1.17), encoded by ACZ81_RS07070 or ACZ81_RS16850.
- CoA + Propionyladenylate → AMP + H+ + Propionyl-CoA in the cytosol_0. Propionyladenylate CoA propionyltransferase (EC 6.2.1.1, 6.2.1.17), encoded by ACZ81_RS07070 or ACZ81_RS16850.
- NAD + 1,2-Propanediol ⇌ NADH + H+ + L-Lactaldehyde in the cytosol_0. Propane-1,2-diol:NAD+ oxidoreductase (EC 1.1.1.77), encoded by ACZ81_RS07000.
- NADH + H+ + Propanal ⇌ NAD + Optal in the cytosol_0. Propane-1,3-diol:NAD+ 1-oxidoreductase (EC 1.1.1.1, 1.1.1.202), encoded by ACZ81_RS11285 or ACZ81_RS02770 or ACZ81_RS15785.

Genes: ACZ81_RS07135, ACZ81_RS07130, ACZ81_RS08265, ACZ81_RS15295, ACZ81_RS15290, ACZ81_RS02065, ACZ81_RS07070, ACZ81_RS16850, ACZ81_RS07000, ACZ81_RS11285, ACZ81_RS02770, ACZ81_RS15785

Subsystem: Propanoate metabolism